One subsystem of AGORA2 Campylobacter coli LMG 23336, a genome-scale metabolic model of Campylobacter coli LMG 23336, version 2.01: 3 reactions and 3 genes.

1. 6, 7-Dihydropteridine Reductase, EC 1.5.1.34
   6,7-dihydrobiopterin + H+ + NADH => NAD+ + 5,6,7,8-tetrahydrobiopterin  (cytosol)
   Genes: CCO76_RS04585 or CCO76_RS04590
   MetaNetX MNXR97436

2. GTP Cyclohydrolase I, EC 3.5.4.16
   GTP + H2O => 7,8-dihydroneopterin 3-triphosphate(4-) + Formate + H+  (cytosol)
   Genes: 887303.3.1540_1.peg
   Rhea 17476; KEGG R00424; MetaNetX MNXR100453

3. NADPH:6, 7-Dihydropteridine Oxidoreductase Ec:1.5.1.34
   6,7-dihydrobiopterin + H+ + NADPH => NADP+ + 5,6,7,8-tetrahydrobiopterin  (cytosol)
   Genes: CCO76_RS04590 or CCO76_RS04585
   MetaNetX MNXR105334

Genes: CCO76_RS04585, CCO76_RS04590, 887303.3.1540_1.peg

Subsystem: Tetrahydrobiopterin metabolism